Cardiolipin Biosynthesis CL(20:2(11Z,14Z)/20:4(5Z,8Z,11Z,14Z)/16:1(9Z)/22:5(4Z,7Z,10Z,13Z,16Z)) (SMP0335731)

Organism: Mus musculus
Category: Metabolite Pathway / Metabolic

Summary
Cardiolipin (CL) is an important component of the inner mitochondrial membrane where it constitutes about 20% of the total lipid composition. It is essential for the optimal function of numerous enzymes that are involved in mitochondrial energy metabolism (Wikipedia). Cardiolipin biosynthesis occurs mainly in the mitochondria, but there also exists an alternative synthesis route for CDP-diacylglycerol that takes place in the endoplasmic reticulum. This second route may supplement this pathway. All membrane-localized enzymes are coloured dark green in the image. First, dihydroxyacetone phosphate (or glycerone phosphate) from glycolysis is used by the cytosolic enzyme glycerol-3-phosphate dehydrogenase [NAD(+)] to synthesize sn-glycerol 3-phosphate. Second, the mitochondrial outer membrane enzyme glycerol-3-phosphate acyltransferase esterifies an acyl-group to the sn-1 position of sn-glycerol 3-phosphate to form 1-acyl-sn-glycerol 3-phosphate (lysophosphatidic acid or LPA). Third, the enzyme 1-acyl-sn-glycerol-3-phosphate acyltransferase converts LPA into phosphatidic acid (PA or 1,2-diacyl-sn-glycerol 3-phosphate) by esterifying an acyl-group to the sn-2 position of the glycerol backbone. PA is then transferred to the inner mitochondrial membrane to continue cardiolipin synthesis. Fourth, magnesium-dependent phosphatidate cytidylyltransferase catalyzes the conversion of PA into CDP-diacylglycerol. Fifth, CDP-diacylglycerol--glycerol-3-phosphate 3-phosphatidyltransferase synthesizes phosphatidylglycerophosphate (PGP). Sixth, phosphatidylglycerophosphatase and protein-tyrosine phosphatase dephosphorylates PGP to form phosphatidylglycerol (PG). Last, cardiolipin synthase catalyzes the synthesis of cardiolipin by transferring a phosphatidyl group from a second CDP-diacylglycerol to PG. It requires a divalent metal cation cofactor.

References
PMID 3027100, PMID 3755721, PMID 3015943, PMID 1721057, PMID 16682971, PMID 16141072